Cardiolipin Biosynthesis CL(i-15:0/18:2(9Z,11Z)/a-25:0/a-25:0) (SMP0242434, PW244186)

Organism: Homo sapiens
Category: Metabolite Pathway / Metabolic

Summary
Cardiolipin (CL) is an important component of the inner mitochondrial membrane where it constitutes about 20% of the total lipid composition. It is essential for the optimal function of numerous enzymes that are involved in mitochondrial energy metabolism (Wikipedia). Cardiolipin biosynthesis occurs mainly in the mitochondria, but there also exists an alternative synthesis route for CDP-diacylglycerol that takes place in the endoplasmic reticulum. This second route may supplement this pathway. All membrane-localized enzymes are coloured dark green in the image. First, dihydroxyacetone phosphate (or glycerone phosphate) from glycolysis is used by the cytosolic enzyme glycerol-3-phosphate dehydrogenase [NAD(+)] to synthesize sn-glycerol 3-phosphate. Second, the mitochondrial outer membrane enzyme glycerol-3-phosphate acyltransferase esterifies an acyl-group to the sn-1 position of sn-glycerol 3-phosphate to form 1-acyl-sn-glycerol 3-phosphate (lysophosphatidic acid or LPA). Third, the enzyme 1-acyl-sn-glycerol-3-phosphate acyltransferase converts LPA into phosphatidic acid (PA or 1,2-diacyl-sn-glycerol 3-phosphate) by esterifying an acyl-group to the sn-2 position of the glycerol backbone. PA is then transferred to the inner mitochondrial membrane to continue cardiolipin synthesis. Fourth, magnesium-dependent phosphatidate cytidylyltransferase catalyzes the conversion of PA into CDP-diacylglycerol. Fifth, CDP-diacylglycerol--glycerol-3-phosphate 3-phosphatidyltransferase synthesizes phosphatidylglycerophosphate (PGP). Sixth, phosphatidylglycerophosphatase and protein-tyrosine phosphatase dephosphorylates PGP to form phosphatidylglycerol (PG). Last, cardiolipin synthase catalyzes the synthesis of cardiolipin by transferring a phosphatidyl group from a second CDP-diacylglycerol to PG. It requires a divalent metal cation cofactor.

Reactions among these elements
1. Dihydroxyacetone phosphate + NADH => Glycerol 3-phosphate + NAD; catalyst: Glycerol-3-phosphate dehydrogenase [NAD(+)], cytoplasmic (GPD1)
2. Isopentadecanoyl-CoA + Glycerol 3-phosphate => Coenzyme A + LysoPA(i-15:0/0:0); catalyst: Glycerol-3-phosphate acyltransferase

Proteins
Glycerol-3-phosphate dehydrogenase [NAD(+)], cytoplasmic (GPD1, P21695); 1-Acyl-sn-glycerol-3-phosphate acyltransferase epsilon (AGPAT5, Q9NUQ2); Phosphatidate cytidylyltransferase 2 (CDS2, O95674); CDP-diacylglycerol--glycerol-3-phosphate 3-phosphatidyltransferase, mitochondrial (PGS1, Q32NB8); Phosphatidylglycerophosphatase and protein-tyrosine phosphatase 1 (PTPMT1, Q8WUK0); Cardiolipin synthase (CRLS1, Q9UJA2); Glycerol-3-phosphate acyltransferase

Genes in the diagram
GPAM

Metabolites
(9Z,11Z)-Octadecadienoyl-CoA; CDP-DG(a-25:0/a-25:0); CDP-DG(i-15:0/18:2(9Z,11Z)); Coenzyme A; Cytidine monophosphate; Cytidine triphosphate; Dihydroxyacetone phosphate; Glycerol 3-phosphate; Hydrogen Ion; Isopentadecanoyl-CoA; LysoPA(i-15:0/0:0); NAD; NADH; PG(16:0/16:0); Phosphate; Pyrophosphate; Water

References
PMID 16678169, PMID 21173190, PMID 22409430, PMID 16460752, PMID 24549054, PMID 7772607, PMID 14702039, PMID 17974005